De Novo Triacylglycerol Biosynthesis TG(20:0/a-13:0/i-13:0) (SMP0105582, PW106623)

Organism: Rattus norvegicus
Category: Metabolic

Summary
A triglyceride (TG, triacylglycerol, TAG, or triacylglyceride) is an ester derived from glycerol and three fatty acids. Triglycerides are the main constituents of body fat in humans and other animals, as well as vegetable fat. They are also present in the blood to enable the bidirectional transference of adipose fat and blood glucose from the liver, and are a major component of human skin oils (Wikipedia). De novo biosynthesis of triglycerides is also known as the phosphatidic acid pathway, and it is mainly associated with the liver and adipose tissue. All membrane-localized enzymes are coloured dark green in the image. First, dihydroxyacetone phosphate (or glycerone phosphate) from glycolysis is used by the cytosolic enzyme glycerol-3-phosphate dehydrogenase [NAD(+)] to synthesize sn-glycerol 3-phosphate. Second, the mitochondrial outer membrane enzyme glycerol-3-phosphate acyltransferase esterifies an acyl-group to the sn-1 position of sn-glycerol 3-phosphate to form 1-acyl-sn-glycerol 3-phosphate (lysophosphatidic acid or LPA). The next three steps are localized to the endoplasmic reticulum membrane. The enzyme 1-acyl-sn-glycerol-3-phosphate acyltransferase converts LPA into phosphatidic acid (1,2-diacyl-sn-glycerol 3-phosphate) by esterifying an acyl-group to the sn-2 position of the glycerol backbone. Next, magnesium-dependent phosphatidate phosphatase catalyzes the conversion of phosphatidic acid into diacylglycerol. Last, the enzyme diacylglycerol O-acyltransferase synthesizes triacylglycerol from diacylglycerol and a fatty acyl-CoA.

Reactions and transport
1. NADH + Dihydroxyacetone phosphate + Hydrogen Ion => NAD + Glycerol 3-phosphate; catalysed by Glycerol-3-phosphate dehydrogenase [NAD(+)], cytoplasmic (Gpd1l)
2. Eicosanoyl-CoA + Glycerol 3-phosphate => Coenzyme A + LPA(20:0/0:0); catalysed by Glycerol-3-phosphate acyltransferase 2, mitochondrial (Gpat2)
3. Transport: LPA(20:0/0:0) [Mitochondrial Outer Membrane] => LPA(20:0/0:0) [Endoplasmic Reticulum Membrane]
4. Anteisotridecanoyl-CoA + LPA(20:0/0:0) => Coenzyme A + PA(20:0/a-13:0); catalysed by 1-acylglycerol-3-phosphate O-acyltransferase 1
5. PA(20:0/a-13:0) + Water => Phosphate + DG(20:0/a-13:0/0:0); catalysed by Lipin 2
6. Isotridecanoyl-CoA + DG(20:0/a-13:0/0:0) => Coenzyme A + TG(20:0/a-13:0/i-13:0); catalysed by Diacylglycerol O-acyltransferase (Dgat1)

Linked pathways
Glycolysis via Dihydroxyacetone phosphate

Proteins
Glycerol-3-phosphate dehydrogenase [NAD(+)] (Gpd1l, D3ZAP9); Glycerol-3-phosphate acyltransferase 2, mitochondrial (Gpat2, D3ZI76); 1-acylglycerol-3-phosphate O-acyltransferase 1; Lipin 2; Diacylglycerol O-acyltransferase 1 (Dgat1, Q9ERM3)

Metabolites
Anteisotridecanoyl-CoA; Coenzyme A; DG(20:0/a-13:0/0:0); Dihydroxyacetone phosphate; Eicosanoyl-CoA; Glycerol 3-phosphate; Hydrogen Ion; Isotridecanoyl-CoA; LPA(20:0/0:0); NAD; NADH; PA(20:0/a-13:0); Phosphate; TG(20:0/a-13:0/i-13:0); Water